Organism: Pseudomonas alcaliphila 34
Category: Metabolite Pathway / Metabolic
Propagated by homology from SMP0000792

Description
L-Glutamine is transported into the cytoplasm through a glutamine ABC transporter. Once inside, L-glutamine is metabolized with glutaminase to produce an L-glutamic acid. This process can be reversed through a glutamine synthetase resulting in L-glutamine. L-glutamic acid can also be transported into the cytoplasm through various methods: a glutamate/aspartate:H+ symporter GltP, a glutamate:sodium symporter, or a glutamate/aspartate ABC transporter. L-Glutamic acid can proceed to L-glutamate metabolism or it can undergo a reversible reaction through a glutamate racemase resulting in D-glutamic acid. This compound can also be obtained from D-glutamine interacting with a glutaminase. D-Glutamic acid reacts with UDP-N-acetylmuramoyl-L-alanine through an ATP-driven UDP-N-acetylmuramoylalanine-D-glutamate ligase resulting in a UDP-N-acetylmuramoyl-L-alanyl-D-glutamate which is then integrated into peptidoglycan biosynthesis. UDP-N-acetylmuramoyl-L-alanine comes from the amino sugar and nucleotide sugar metabolism product, UDP-N-acetylmuraminate which reacts with L-alanine through an ATP-driven UDP-N-acetylmuramate-L-alanine ligase.

Pathway: D-Glutamine and D-Glutamate Metabolism (SMP0385357, PW393761)